AGORA2 Thermus scotoductus DSM 8553: Pentose phosphate pathway
Organism: Thermus scotoductus DSM 8553
13 reactions and 11 genes.

1. Deoxyribokinase, EC 2.7.1.15
   ATP + 2-deoxy-D-ribose => 2-deoxy-D-ribose 5-phosphate(2-) + ADP + H+  (cytosol)
   Genes: F604_RS0108275

2. 2-Deoxy-D-ribose-5-phosphate acetaldehyde-lyase, EC 4.1.2.4
   2-deoxy-D-ribose 5-phosphate(2-) <=> Acetaldehyde + Glyceraldehyde 3-phosphate  (cytosol)
   Genes: deoC [F604_RS0108620]

3. Transaldolase, EC 2.2.1.2
   Glyceraldehyde 3-phosphate + Sedoheptulose 7-phosphate <=> D-Erythrose 4-phosphate + D-Fructose 6-phosphate  (cytosol)
   Genes: fsa [F604_RS0105025]

4. Sedoheptulose 1,7-bisphosphate D-glyceraldehyde-3-phosphate-lyase, EC 4.1.2.13
   Sedoheptulose 1,7-bisphosphate <=> Dihydroxyacetone phosphate + D-Erythrose 4-phosphate  (cytosol)
   Genes: fba [F604_RS0102685]

5. Transketolase, EC 2.2.1.1
   D-Erythrose 4-phosphate + D-xylulose 5-phosphate(2-) <=> D-Fructose 6-phosphate + Glyceraldehyde 3-phosphate  (cytosol)
   Genes: tkt [F604_RS0102700]

6. Transketolase, EC 2.2.1.1
   alpha-D-Ribose 5-phosphate + D-xylulose 5-phosphate(2-) <=> Glyceraldehyde 3-phosphate + Sedoheptulose 7-phosphate  (cytosol)
   Genes: tkt [F604_RS0102700]

7. ATPSedoheptulose 7-phosphate 1-phosphotransferase, EC 2.7.1.11
   ATP + Sedoheptulose 7-phosphate => ADP + H+ + Sedoheptulose 1,7-bisphosphate  (cytosol)
   Genes: pfkA [F604_RS0105535]

8. 2-Deoxy-D-Ribose 1-Phosphate 1, 5-Phosphomutase Ec:5.4.2.7
   2-Deoxy-D-ribose 1-phosphate <=> 2-deoxy-D-ribose 5-phosphate(2-)  (cytosol)
   Genes: F604_RS0103235

9. Phosphopentomutase, EC 5.4.2.-, 5.4.2.2, 5.4.2.7
   alpha-D-Ribose 1-phosphate <=> alpha-D-Ribose 5-phosphate  (cytosol)
   Genes: F604_RS0103235

10. Phosphoribosylpyrophosphate Synthetase, EC 2.7.6.1
   ATP + alpha-D-Ribose 5-phosphate <=> AMP + H+ + 5-Phospho-alpha-D-ribose 1-diphosphate  (cytosol)
   Genes: F604_RS0109315 or F604_RS0102385

11. Ribose-5-Phosphate Isomerase, EC 5.3.1.6
   alpha-D-Ribose 5-phosphate <=> D-ribulose 5-phosphate(2-)  (cytosol)
   Genes: rpiA [F604_RS0109835]

12. Ribulose 5-Phosphate 3-Epimerase, EC 5.1.3.1
   D-ribulose 5-phosphate(2-) <=> D-xylulose 5-phosphate(2-)  (cytosol)
   Genes: rpe [F604_RS0102690]

13. Ribokinase, EC 2.7.1.15
   ATP + D-ribose => ADP + H+ + alpha-D-Ribose 5-phosphate  (cytosol)
   Genes: F604_RS0108275